M. barkeri iAF692 (zakandrewking/Theseus): Amino Acid Metabolism
Organism: an organism or community that the file does not name
10 reactions and 13 genes.

1. acetylornithine transaminase, EC 2.6.1.11
   N2-Acetyl-L-ornithine + 2-Oxoglutarate <=> N-Acetyl-L-glutamate 5-semialdehyde + L-Glutamate  (cytosol)
   Genes: Mbar_A3279 or Mbar_A0871

2. N-acetyl-g-glutamyl-phosphate reductase, EC 1.2.1.38
   N-Acetyl-L-glutamate 5-semialdehyde + NADP+ + Phosphate <=> N-Acetyl-L-glutamyl 5-phosphate + H+ + NADPH  (cytosol)
   Genes: Mbar_A2001

3. N-acetylglutamate synthase, EC 2.3.1.1
   Acetyl-CoA + L-Glutamate => N-Acetyl-L-glutamate + CoA + H+  (cytosol)
   Genes: (Mbar_A0723 or Mbar_A0587) or (Mbar_A2003)

4. acetylglutamate kinase, EC 2.7.2.8
   N-Acetyl-L-glutamate + ATP => N-Acetyl-L-glutamyl 5-phosphate + ADP  (cytosol)
   Genes: Mbar_A1181

5. ornithine transacetylase, EC 2.3.1.35
   N2-Acetyl-L-ornithine + L-Glutamate <=> N-Acetyl-L-glutamate + Ornithine  (cytosol)
   Genes: Mbar_A2003

6. glutamate 5-kinase, EC 2.7.2.11
   ATP + L-Glutamate => ADP + L-Glutamate 5-phosphate  (cytosol)
   Genes: Mbar_A0481

7. _5-Oxoproline amidohydrolase (ATP-hydrolysing), EC 3.5.2.9
   5-Oxoproline + ATP + 2 H2O <=> ADP + L-Glutamate + H+ + Phosphate  (cytosol)
   Genes: Mbar_A3345

8. chorismate mutase, EC 5.4.99.5
   chorismate => Prephenate  (cytosol)
   Genes: (Mbar_A1930) or (Mbar_A3126)

9. prephenate dehydrogenase, EC 1.3.1.12
   NAD+ + Prephenate => 3-(4-Hydroxyphenyl)pyruvate + CO2 + NADH  (cytosol)
   Genes: Mbar_A0924

10. diphthine synthase, EC 2.1.1.98
   S-Adenosyl-L-methionine + 2-(3-Carboxy-3-aminopropyl)-L-histidine => S-Adenosyl-L-homocysteine + 2-[3-Carboxy-3-(methylammonio)propyl]-L-histidine + H+  (cytosol)
   Genes: Mbar_A2900